vanillin and vanillate degradation II in an organism or community that the file does not name
Subsystem of SGB_006 (petemeng/metagenomics-best-practices), a genome-scale metabolic model of an organism or community that the file does not name. It holds 3 reactions and 3 genes.

1. vanillin:NAD oxidoreductase, EC 1.2.1.67
   H2O + NAD + Vanillin => 2 H+ + NADH + Vanillate  (cytosol)
   Genes: SGB_006__k141_37182_3 or SGB_006__k141_39141_5 or SGB_006__k141_42288_2

2. G6PDH1, EC 1.2.1.67
   NAD + D-glucose-6-phosphate => H+ + NADH + 6-phospho-D-glucono-1-5-lactone  (cytosol)

3. Vanillin: NAD oxidoreductase (34dhbald), EC 1.2.1.67
   H2O + NAD + Protocatechualdehyde <=> H+ + NADH + Protocatechuate  (cytosol)
   Genes: SGB_006__k141_37182_3 or SGB_006__k141_39141_5 or SGB_006__k141_42288_2

Genes: SGB_006__k141_37182_3, SGB_006__k141_39141_5, SGB_006__k141_42288_2